AGORA 1.03 Parabacteroides goldsteinii dnLKV18: Histidine metabolism
Organism: Parabacteroides goldsteinii dnLKV18
15 reactions and 19 genes.

- ATP + 5-Phospho-alpha-D-ribose 1-diphosphate -> Diphosphate + 1-(5-Phosphoribosyl)-ATP in the cytosol. ATP phosphoribosyltransferase (EC 2.4.2.17), encoded by 1235789.3.peg.2391 or 1235789.3.peg.714.
- H2O + 1-(5-Phosphoribosyl)-ATP -> H+ + Diphosphate + 1-(5-Phosphoribosyl)-AMP in the cytosol. phosphoribosyl-ATP pyrophosphatase (EC 3.6.1.31), encoded by g.31352.CDS.1962 and g.31352.CDS.1962.
- H2O + 1-(5-Phosphoribosyl)-AMP -> 1-(5-Phosphoribosyl)-5-[(5-phosphoribosylamino)methylideneamino]imidazole-4-carboxamide in the cytosol. phosphoribosyl-AMP cyclohydrolase (EC 3.5.4.19), encoded by g.31352.CDS.1962 and g.31352.CDS.1962.
- 1-(5-Phosphoribosyl)-5-[(5-phosphoribosylamino)methylideneamino]imidazole-4-carboxamide <-> 5-[(5-phospho-1-deoxyribulos-1-ylamino)methylideneamino]-1-(5-phosphoribosyl)imidazole-4-carboxamide in the cytosol. 1-(5-phosphoribosyl)-5-[(5-phosphoribosylamino)methylideneamino)imidazole-4-carboxamide isomerase (EC 5.3.1.16), encoded by g.31352.CDS.2262.
- L-glutamine + 5-[(5-phospho-1-deoxyribulos-1-ylamino)methylideneamino]-1-(5-phosphoribosyl)imidazole-4-carboxamide -> 5-Amino-1-(5-Phospho-D-ribosyl)imidazole-4-carboxamide + D-erythro-1-(Imidazol-4-yl)glycerol 3-phosphate + L-glutamate(1-) + H+ in the cytosol. Imidazole-glycerol-3-phosphate synthase (EC 2.4.2.-, 4.1.3.-, 4.3.2.), encoded by 1235789.3.peg.2392.
- D-erythro-1-(Imidazol-4-yl)glycerol 3-phosphate -> H2O + 3-(Imidazol-4-yl)-2-oxopropyl phosphate in the cytosol. imidazoleglycerol-phosphate dehydratase (EC 4.2.1.19), encoded by 1235789.3.peg.717.
- 2-Oxoglutarate + L-Histidinol phosphate <-> L-glutamate(1-) + 3-(Imidazol-4-yl)-2-oxopropyl phosphate in the cytosol. Histidinol-phosphate aminotransferase (EC 2.6.1.9), encoded by 1235789.3.peg.716.
- H2O + L-Histidinol phosphate -> L-Histidinol + phosphate in the cytosol. histidinol-phosphatase (EC 3.1.3.15), encoded by 1235789.3.peg.449 or 1235789.3.peg.587 or 1235789.3.peg.717.
- H2O + L-Histidinol + 2 NAD+ -> 3 H+ + L-histidine + 2 NADH in the cytosol. histidinol dehydrogenase (EC 1.1.1.23), encoded by 1235789.3.peg.2389 or 1235789.3.peg.715.
- L-histidine -> Ammonium + Urocanate in the cytosol. Histidase, encoded by g.31352.CDS.3249.
- H2O + Urocanate -> 4-Imidazolone-5-propanoate in the cytosol. Urocanase (EC 4.2.1.49), encoded by g.31352.CDS.3334.
- 4-Imidazolone-5-propanoate + H2O -> N-Formimidoyl-L-glutamate + H+ in the cytosol. Imidazolonepropionase (EC 3.5.2, 3.5.2.7), encoded by g.31352.CDS.3088 or (g.31352.CDS.4449 or g.31352.CDS.5131).
- N-Formimidoyl-L-glutamate + H2O + H+ -> Formamide + L-glutamate(1-) in the cytosol. formimidoylglutamase (EC 3.5.3.8), encoded by g.31352.CDS.4724 or g.31352.CDS.2502.
- L-Histidinol + NAD+ <-> H+ + L-Histidinal + NADH in the cytosol. L-histidinol:NAD+ oxidoreductase, encoded by g.31352.CDS.278 or g.31352.CDS.278.
- H2O + L-Histidinal + NAD+ -> 2 H+ + L-histidine + NADH in the cytosol. L-histidinal:NAD+ oxidoreductase, encoded by g.31352.CDS.278 or g.31352.CDS.278.